AGORA2 Bacillus subtilis subsp spizizenii str W23: Reactions with no subsystem
Organism: Bacillus subtilis subsp spizizenii str W23
23 reactions and 38 genes.

1. ATP synthase (four protons for one ATP), EC 3.6.3.14
   ADP [cytosol] + 4 H+ [extracellular space] + phosphate [cytosol] => ATP [cytosol] + H2O [cytosol] + 3 H+ [cytosol]
   Genes: unknown gene and BSUW23_RS18470 and BSUW23_RS18495 and BSUW23_RS18450 and BSUW23_RS18455 and unknown gene and BSUW23_RS18465 and unknown gene and BSUW23_RS18460

2. cytochrome oxidase bd (ubiquinol-8: 2 protons), EC 1.10.3.14
   2 H+ [cytosol] + 0.5 O2 [cytosol] + Ubiquinol-8 [cytosol] => H2O [cytosol] + 2 H+ [extracellular space] + Ubiquinone-8 [cytosol]
   Genes: 655816.3.3040_17.peg or 655816.3.3041_19.peg or 655816.3.3920_19.peg or 655816.3.3921_17.peg

3. menaquinol oxidase (7:2 protons), EC 1.10.3.12
   4 H+ [cytosol] + Menaquinol 7 [cytosol] + 0.5 O2 [cytosol] => H2O [cytosol] + 4 H+ [extracellular space] + Menaquinone 7 [cytosol]
   Genes: BSUW23_RS19140 and BSUW23_RS19150 and BSUW23_RS19155 and BSUW23_RS19145

4. Cytochrome-c reductase (menaquinol 7: 3 protons), EC 1.10.2.2
   2 Ferricytochrome c [cytosol] + H+ [cytosol] + Menaquinol 7 [cytosol] <=> 2 Ferrocytochrome C [cytosol] + 3 H+ [extracellular space] + Menaquinone 7 [cytosol]
   Genes: BSUW23_RS11245 and BSUW23_RS11250 and BSUW23_RS11255

5. cytochrome-c oxidase (2 protons), EC 1.9.3.1
   2 Ferrocytochrome C + 2 H+ + 0.5 O2 => 2 Ferricytochrome c + H2O  (cytosol)
   Genes: BSUW23_RS07930 or BSUW23_RS07945 or BSUW23_RS07935 or BSUW23_RS07940

6. cytochrome-c oxidase (H+/e- = 2), EC 1.9.3.1
   2 Ferrocytochrome C [cytosol] + 6 H+ [cytosol] + 0.5 O2 [cytosol] => 2 Ferricytochrome c [cytosol] + H2O [cytosol] + 4 H+ [extracellular space]
   Genes: BSUW23_RS07930 and BSUW23_RS07935 and BSUW23_RS07940 and BSUW23_RS07945

7. FMNH2-dependent monooxygenase, EC 1.14.14.5
   Reduced FMN + Isethionic acid + O2 => FMN + glycolaldehyde + H2O + H+ + Sulfite  (cytosol)
   Genes: BSUW23_RS04770

8. FMNH2-dependent monooxygenase (methanesulfonate), EC 1.14.14.34, 1.14.14.5, 1.14.14.
   Reduced FMN + methanesulfonate + O2 => formaldehyde + FMN + H2O + H+ + Sulfite  (cytosol)
   Genes: BSUW23_RS04770

9. FMNH2-dependent monooxygenase (ethanesulfonate)
   ethanesulfonate + Reduced FMN + O2 => Acetaldehyde + FMN + H2O + H+ + Sulfite  (cytosol)
   Genes: BSUW23_RS04770

10. FMNH2-dependent monooxygenase (butanesulfonate), EC 1.14.14.5
   butanesulfonate + Reduced FMN + O2 => Butanal + FMN + H2O + H+ + Sulfite  (cytosol)
   Genes: BSUW23_RS04770

11. FMN-dependent monooxygenase (hexanesulfonate)
   Reduced FMN + hexanesulfonate + O2 => FMN + H2O + H+ + hexanal + Sulfite  (cytosol)
   Genes: BSUW23_RS04770

12. FMNH2-dependent monooxygenase (sulfoacetate)
   Reduced FMN + O2 + sulfoacetate => FMN + glyoxylate + H2O + H+ + Sulfite  (cytosol)
   Genes: BSUW23_RS04770

13. hydrogenase (ubiquinone-8: 2 protons), EC 1.12.99.6
   Hydrogen [cytosol] + 2 H+ [cytosol] + Ubiquinone-8 [cytosol] => 2 H+ [extracellular space] + Ubiquinol-8 [cytosol]
   Genes: unknown genes and (BSUW23_RS19495 or BSUW23_RS15075)

14. NADH dehydrogenase (ubiquinone-8 ), EC 1.6.5.3
   H+ + NADH + Ubiquinone-8 => NAD+ + Ubiquinol-8  (cytosol)
   Genes: (BSUW23_RS15910 or BSUW23_RS06535 or BSUW23_RS15990) or BSUW23_RS01100

15. NADH dehydrogenase (demethylmenaquinone-8 & 0 protons), EC 1.6.5.3
   2-Demethylmenaquinone 8 + H+ + NADH => 2-Demethylmenaquinol 8 + NAD+  (cytosol)
   Genes: (BSUW23_RS15990 or BSUW23_RS06535 or BSUW23_RS15910) or BSUW23_RS01100

16. Nitrate reductase (Ubiquinol-8), EC 1.7.99.4
   2 H+ [cytosol] + Nitrate [cytosol] + Ubiquinol-8 [cytosol] => H2O [cytosol] + 2 H+ [extracellular space] + Nitrite [cytosol] + Ubiquinone-8 [cytosol]
   Genes: 655816.3.3755_3.peg or 655816.3.3756_4.peg or 655816.3.3757_2.peg or 655816.3.3758_1.peg

17. nitrite Reductase (NADH), EC 1.7.1.15
   5 H+ + 3 NADH + Nitrite => 2 H2O + 3 NAD+ + Ammonium  (cytosol)
   Genes: 655816.3.339_52.peg or 655816.3.340_49.peg

18. Nitrite reductase (NADP), EC 1.7.1.4
   5 H+ + 3 NADPH + Nitrite => 2 H2O + 3 NADP+ + Ammonium  (cytosol)
   Genes: 655816.3.339_52.peg or 655816.3.340_49.peg

19. Cytochrome oxidase, proton pump (Menaquinol), EC 1.10.3.12
   4 H+ [cytosol] + Menaquinol 8 [cytosol] + 0.5 O2 [cytosol] => H2O [cytosol] + 4 H+ [extracellular space] + Menaquinone 8 [cytosol]
   Genes: 655816.3.1561_5.peg or 655816.3.1562_6.peg or 655816.3.1564_7.peg or 655816.3.1565_8.peg

20. NADH dehydrogenase (menaquinone-8 & 0 protons), EC 1.6.5.3
   H+ + Menaquinone 8 + NADH => Menaquinol 8 + NAD+  (cytosol)
   Genes: (BSUW23_RS15990 or BSUW23_RS06535 or BSUW23_RS15910) or BSUW23_RS01100

21. cytochrome oxidase bd (menaquinol-8: 2 protons), EC 1.10.3.12
   2 H+ [cytosol] + Menaquinol 8 [cytosol] + 0.5 O2 [cytosol] => H2O [cytosol] + 2 H+ [extracellular space] + Menaquinone 8 [cytosol]
   Genes: 655816.3.3040_17.peg or 655816.3.3041_19.peg or 655816.3.3920_19.peg or 655816.3.3921_17.peg

22. bio1
   0.0079397 10-Formyltetrahydrofolate + 0.0079397 2-Demethylmenaquinone 8 + 0.0079397 5-Methyltetrahydrofolate + 0.0079397 acyl carrier protein + 0.0018061 Peptidoglycan polymer (n subunits) + 0.0079397 Adenosylcobalamin + 0.0018061 Anteisoheptadecanoyllipoteichoic acid (n=24), linked, unsubstituted + 0.0018061 Anteisoheptadecanoyllipoteichoic acid (n=24), linked, N-acetyl-D-glucosamine + 0.0018061 Anteisoheptadecanoyllipoteichoic acid (n=24), linked, D-alanine substituted + 0.0018061 Anteisoheptadecanoyllipoteichoic acid (n=24), linked, glucose substituted + 0.26756 L-alanine + 0.0079397 S-Adenosyl-L-methionine + 0.1934 L-arginine + 0.14833 L-asparagine + 0.14833 L-aspartate + 41.2914 ATP + 0.0079397 calcium(2+) + 0.0079397 Chloride + 0.0085871 cardiolipin (tetraoctadecanoyl, n-C18:0) + 0.0085871 cardiolipin (14-methyl-hexadecanoyl, anteiso-C17) + 0.0085871 cardiolipin (15-methyl-hexadecanoyl, iso-C17) + 0.0079397 CoA + 0.0079397 Co2+ + 0.026124 CTP + 0.0079397 Cu2+ + 0.056954 L-cysteine + 0.015077 dATP + 0.011798 dCTP + 0.011798 dGTP + DNA replication + 0.015077 dTTP + 0.0079397 FAD + 0.0079397 Fe2+ + 0.0079397 Fe3+ + 0.261 L-glutamine + 0.261 L-glutamate + 0.40933 Glycine + 0.0018061 glycerol teichoic acid (n=45), linked, unsubstituted + 0.0018061 glycerol teichoic acid (n=45), linked, D-ala substituted + 0.0018061 glycerol teichoic acid (n=45), linked, glucose substituted + 0.0079397 Reduced glutathione + 0.042403 GTP + 41.257 H+ + 0.081948 L-histidine + 0.0018061 Isoheptadecanoyllipoteichoic acid (n=24), linked, unsubstituted + 0.0018061 Isoheptadecanoyllipoteichoic acid (n=24), linked, N-acetyl-D-glucosamine + 0.0018061 Isoheptadecanoyllipoteichoic acid (n=24), linked, D-alanine substituted + 0.0018061 Isoheptadecanoyllipoteichoic acid (n=24), linked, glucose substituted + 0.27043 L-isoleucine + 0.0079397 potassium + 0.34746 L-leucine + 0.3237 L-lysine + 0.1135 L-methionine + 0.0079397 magnesium + 0.0079397 Mn2+ + 0.0079397 Menaquinone 8 + 0.0079397 NAD+ + 0.0079397 NADP+ + 0.0085871 phosphatidylethanolamine (dioctadecanoyl, n-C18:0) + 0.0085871 Phosphatidylethanolamine (14-methyl-hexadecanoyl, anteiso-C17) + 0.0085871 Phosphatidylethanolamine (15-methyl-hexadecanoyl, iso-C17) + 0.0085871 Phosphatidylglycerol (dioctadecanoyl, n-C18:0) + 0.0085871 Phosphatidylglycerol (14-methyl-hexadecanoyl, anteiso-C17) + 0.0085871 Phosphatidylglycerol (15-methyl-hexadecanoyl, iso-C17) + 0.17619 L-phenylalanine + 0.0079397 Protoheme + 0.16103 L-proline + Protein biosynthesis + 0.0079397 Putrescine + 0.0079397 Pyridoxal 5-phosphate + 0.0079397 Ubiquinone-8 + 0.0079397 Riboflavin + RNA transcription + 0.21675 L-serine + 0.0079397 Siroheme + 0.0079397 sulfate + 0.0079397 Spermidine + 0.0018061 Stearoyllipoteichoic acid (n=24), linked, unsubstituted + 0.0018061 Stearoyllipoteichoic acid (n=24), linked, N-acetyl-D-glucosamine + 0.0018061 Stearoyllipoteichoic acid (n=24), linked, D-alanine substituted + 0.0018061 Stearoyllipoteichoic acid (n=24), linked, glucose substituted + 0.0018061 minor teichoic acid (acetylgalactosamine glucose phosphate, n=30) + 0.001806 teichuronic acid (GlcA + GalNac, 45 repeating unit) + 0.0079397 5,6,7,8-Tetrahydrofolate + 0.0079397 Thiamine diphosphate + 0.18684 L-threonine + 0.054496 L-tryptophan + 0.11104 L-tyrosine + 0.0018061 Undecaprenyl diphosphate + 0.001806 UDP-D-glucuronate + 0.028225 UTP + 0.30772 L-valine + 0.0079397 Zinc => 0.0072242 Peptidoglycan polymer (n-1 subunits) + 41.257 ADP + 0.0079397 apoprotein + Produced biomass + 0.0079397 Cobinamide + 0.0079397 5,6-Dimethylbenzimidazole + 45.354 H2O + 41.2491 phosphate + 0.1849 Diphosphate  (cytosol)

23. Nitrate reductase (Menaquinol-8), EC 1.7.99.4
   2 H+ [cytosol] + Menaquinol 8 [cytosol] + Nitrate [cytosol] => H2O [cytosol] + 2 H+ [extracellular space] + Menaquinone 8 [cytosol] + Nitrite [cytosol]
   Genes: 655816.3.3755_3.peg or 655816.3.3756_4.peg or 655816.3.3757_2.peg or 655816.3.3758_1.peg

Genes: BSUW23_RS18470, BSUW23_RS18495, BSUW23_RS18450, BSUW23_RS18455, BSUW23_RS18465, BSUW23_RS18460, BSUW23_RS07930, BSUW23_RS07945, BSUW23_RS07935, BSUW23_RS07940, BSUW23_RS11245, BSUW23_RS11250, BSUW23_RS11255, 655816.3.1561_5.peg, 655816.3.1562_6.peg, 655816.3.1564_7.peg, 655816.3.1565_8.peg, 655816.3.3040_17.peg, 655816.3.3041_19.peg, 655816.3.3920_19.peg, 655816.3.3921_17.peg, BSUW23_RS19140, BSUW23_RS19150, BSUW23_RS19155, BSUW23_RS19145, BSUW23_RS04770, BSUW23_RS19495, BSUW23_RS15075, BSUW23_RS15990, BSUW23_RS06535, BSUW23_RS15910, BSUW23_RS01100, 655816.3.3755_3.peg, 655816.3.3756_4.peg, 655816.3.3757_2.peg, 655816.3.3758_1.peg, 655816.3.339_52.peg, 655816.3.340_49.peg